Pathway: Caprolactam degradation - Burkholderia thailandensis USAMRU Malaysia #20
KEGG pathway bthm00930
Organism: Burkholderia thailandensis USAMRU Malaysia #20 (Prokaryotes > Bacteria > Betaproteobacteria > Burkholderia)
Projected from a reference pathway through KEGG orthologs, so not all of it need apply to this organism.
Only part of this genome's gene assignments is listed here.
Class: Metabolism > Xenobiotics biodegradation and metabolism

## Reactions
* 5-Carboxy-2-pentenoyl-CoA => (3S)-3-Hydroxyadipyl-CoA. 5-Carboxy-2-pentenoyl-CoA + H2O <=> (3S)-3-Hydroxyadipyl-CoA (R06942, EC 4.2.1.17). Catalysed by enoyl-CoA hydratase: BTRA_1000; 3-hydroxyacyl-CoA dehydrogenase / enoyl-CoA hydratase / 3-hydroxybutyryl-CoA epimerase: BTRA_481.
* (3S)-3-Hydroxyadipyl-CoA => 3-Oxoadipyl-CoA. (3S)-3-Hydroxyadipyl-CoA + NAD+ <=> 3-Oxoadipyl-CoA + NADH + H+ (R06941, EC 1.1.1.35). Catalysed by 3-hydroxyacyl-CoA dehydrogenase / enoyl-CoA hydratase / 3-hydroxybutyryl-CoA epimerase: BTRA_481.
* Cyclohexyl isocyanide => N-Cyclohexylformamide. N-Cyclohexylformamide <=> Cyclohexyl isocyanide + H2O (R05771, EC 4.2.1.103). Catalysed by cyclohexyl-isocyanide hydratase: BTRA_5566.
* Cyclohexane => Cyclohexanol. Cyclohexane + Oxygen + NADH + H+ <=> Cyclohexanol + NAD+ + H2O (R06945, EC 1.14.15.3). Catalysed by alkane 1-monooxygenase: BTRA_1732.
